A KEGG organism pathway
Organism: Rhodobacter capsulatus (Prokaryotes > Bacteria > Alphaproteobacteria > Rhodobacter)
Derived from the reference map by orthology, which does not show that the pathway is active here.

Reaction sequence 1:
Step 1: IMP => Xanthosine 5'-phosphate. IMP + NAD+ + H2O <=> Xanthosine 5'-phosphate + NADH + H+ (R01130, EC 1.1.1.205). Catalysed by IMP dehydrogenase: guaB (RCAP_rcc01915).
Step 2: Xanthosine 5'-phosphate => GMP. ATP + Xanthosine 5'-phosphate + Ammonia <=> AMP + Diphosphate + GMP (R01230, EC 6.3.5.2). Catalysed by GMP synthase (glutamine-hydrolysing): guaA1 (RCAP_rcc01858). Alternatively: ATP + Xanthosine 5'-phosphate + L-Glutamine + H2O <=> AMP + Diphosphate + GMP + L-Glutamate (R01231, EC 6.3.5.2). Catalysed by GMP synthase (glutamine-hydrolysing): guaA1.
Step 3: GMP <=> GDP. ATP + GMP <=> ADP + GDP (R00332, EC 2.7.4.8). Catalysed by guanylate kinase: gmk (RCAP_rcc01847).
Step 4: GDP <=> GTP. ATP + GDP <=> ADP + GTP (R00330, EC 2.7.4.6). Catalysed by nucleoside-diphosphate kinase: ndk (RCAP_rcc01720).

Reaction sequence 2:
Step 1: UMP <=> UDP. ATP + UMP <=> ADP + UDP (R00158, EC 2.7.4.22). Catalysed by uridylate kinase: pyrH (RCAP_rcc01625).
Step 2: UDP <=> UTP. ATP + UDP <=> ADP + UTP (R00156, EC 2.7.4.6). Catalysed by nucleoside-diphosphate kinase: ndk.
Step 3: UTP => CTP. ATP + UTP + Ammonia <=> ADP + Orthophosphate + CTP (R00571, EC 6.3.4.2). Catalysed by CTP synthase: pyrG (RCAP_rcc00750). Alternatively: ATP + UTP + L-Glutamine + H2O <=> ADP + Orthophosphate + CTP + L-Glutamate (R00573, EC 6.3.4.2). Catalysed by CTP synthase: pyrG.
Step 4: CTP <=> CDP. ATP + CDP <=> ADP + CTP (R00570, EC 2.7.4.6). Catalysed by nucleoside-diphosphate kinase: ndk.

Reaction sequence 3 (genes listed for only part of it):
Step 1: AMP => IMP. Reaction R00181. No gene is listed for this step.
Step 2: IMP => Inosine. IMP + H2O <=> Inosine + Orthophosphate (R01126, EC 3.1.3.5). Catalysed by 5'/3'-nucleotidase: surE (RCAP_rcc02425); 5'-nucleotidase / UDP-sugar diphosphatase: ushA (RCAP_rcc02617).
Step 3: From the substrate of step 1: AMP => Adenosine. AMP + H2O <=> Adenosine + Orthophosphate (R00183, EC 3.1.3.5). Catalysed by 5'/3'-nucleotidase: surE; 5'-nucleotidase / UDP-sugar diphosphatase: ushA.
Step 4: Adenosine => Inosine. Adenosine + H2O <=> Inosine + Ammonia (R01560, EC 3.5.4.4). Catalysed by purine-nucleoside/S-methyl-5'-thioadenosine phosphorylase / adenosine deaminase: RCAP_rcc02805.
Step 5: Inosine <=> Hypoxanthine. Inosine + Orthophosphate <=> Hypoxanthine + alpha-D-Ribose 1-phosphate (R01863, EC 2.4.2.1). Catalysed by purine-nucleoside phosphorylase: punA (RCAP_rcc03236); purine-nucleoside/S-methyl-5'-thioadenosine phosphorylase / adenosine deaminase: RCAP_rcc02805.
Step 6: Hypoxanthine => Xanthine. Hypoxanthine + NAD+ + H2O <=> Xanthine + NADH + H+ (R01768, EC 1.17.1.4). Catalysed by xanthine dehydrogenase small subunit: xdhA (RCAP_rcc00792); xanthine dehydrogenase large subunit: xdhB (RCAP_rcc00791).
Step 7: Xanthine => Urate. Xanthine + NAD+ + H2O <=> Urate + NADH + H+ (R02103, EC 1.17.1.4). Catalysed by xanthine dehydrogenase small subunit: xdhA; xanthine dehydrogenase large subunit: xdhB.

Reaction sequence 4:
Step 1: IMP => N6-(1,2-Dicarboxyethyl)-AMP. GTP + IMP + L-Aspartate <=> GDP + Orthophosphate + N6-(1,2-Dicarboxyethyl)-AMP (R01135, EC 6.3.4.4). Catalysed by adenylosuccinate synthase: purA (RCAP_rcc00752).
Step 2: N6-(1,2-Dicarboxyethyl)-AMP => AMP. N6-(1,2-Dicarboxyethyl)-AMP <=> Fumarate + AMP (R01083, EC 4.3.2.2). Catalysed by adenylosuccinate lyase: purB (RCAP_rcc02157).
Step 3: AMP <=> ADP. ATP + AMP <=> 2 ADP (R00127, EC 2.7.4.3). Catalysed by adenylate kinase: adk (RCAP_rcc00323).
Step 4: ADP <=> ATP. ATP + NDP <=> ADP + Nucleoside triphosphate (R00331, EC 2.7.4.6). Catalysed by nucleoside-diphosphate kinase: ndk.

Reaction sequence 5:
Step 1: GMP => Guanosine. GMP + H2O <=> Guanosine + Orthophosphate (R01227, EC 3.1.3.5). Catalysed by 5'/3'-nucleotidase: surE; 5'-nucleotidase / UDP-sugar diphosphatase: ushA.
Step 2: Guanosine <=> Guanine. Guanosine + Orthophosphate <=> Guanine + alpha-D-Ribose 1-phosphate (R02147, EC 2.4.2.1). Catalysed by purine-nucleoside phosphorylase: punA; purine-nucleoside/S-methyl-5'-thioadenosine phosphorylase / adenosine deaminase: RCAP_rcc02805.
Step 3: Guanine => Xanthine. Guanine + H2O <=> Xanthine + Ammonia (R01676, EC 3.5.4.3). Catalysed by guanine deaminase: guaD (RCAP_rcc00876).
Step 4: Xanthine => Urate. Reaction R02103 (xdhA, xdhB), as in step 7 of reaction sequence 3.

Reaction sequence 6:
Step 1: ADP => dADP. dADP + Thioredoxin disulfide + H2O <=> Thioredoxin + ADP (R02017, EC 1.17.4.1). Catalysed by ribonucleoside-diphosphate reductase alpha chain: nrdJ1 (RCAP_rcc00600), nrdJ2 (RCAP_rcc01462).
Step 2: dADP <=> dATP. ATP + dADP <=> ADP + dATP (R01137, EC 2.7.4.6). Catalysed by nucleoside-diphosphate kinase: ndk.
Step 3: New starting compound: GDP => dGDP. dGDP + Thioredoxin disulfide + H2O <=> GDP + Thioredoxin (R02019, EC 1.17.4.1). Catalysed by ribonucleoside-diphosphate reductase alpha chain: nrdJ1, nrdJ2.
Step 4: dGDP <=> dGTP. ATP + dGDP <=> ADP + dGTP (R01857, EC 2.7.4.6). Catalysed by nucleoside-diphosphate kinase: ndk.
Step 5: New starting compound: CDP => dCDP. dCDP + Thioredoxin disulfide + H2O <=> Thioredoxin + CDP (R02024, EC 1.17.4.1). Catalysed by ribonucleoside-diphosphate reductase alpha chain: nrdJ1, nrdJ2.
Step 6: dCDP <=> dCTP. ATP + dCDP <=> ADP + dCTP (R02326, EC 2.7.4.6). Catalysed by nucleoside-diphosphate kinase: ndk.
Step 7: New starting compound: UDP <=> dUDP. dUDP + Thioredoxin disulfide + H2O <=> Thioredoxin + UDP (R02018, EC 1.17.4.1). Catalysed by ribonucleoside-diphosphate reductase alpha chain: nrdJ1, nrdJ2.
Step 8: dUDP <=> dUTP. ATP + dUDP <=> ADP + dUTP (R02331, EC 2.7.4.6). Catalysed by nucleoside-diphosphate kinase: ndk.

Reaction sequence 7:
Step 1: UDP <=> dUDP. Reaction R02018 (nrdJ1, nrdJ2), as in step 7 of reaction sequence 6.
Step 2: dUDP <=> dUTP. Reaction R02331 (ndk), as in step 8 of reaction sequence 6.
Step 3: dUTP => dUMP. dUTP + H2O <=> dUMP + Diphosphate (R02100, EC 3.6.1.23). Catalysed by dUTP diphosphatase: dut (RCAP_rcc00455).
Step 4: dUMP => dTMP. 5,10-Methylenetetrahydrofolate + dUMP + NADPH + H+ <=> Tetrahydrofolate + dTMP + NADP+ (R06613, EC 2.1.1.148). Catalysed by thymidylate synthase (FAD): thyX (RCAP_rcc03041).
Step 5: dTMP => dTDP. ATP + dTMP <=> ADP + dTDP (R02094, EC 2.7.4.9). Catalysed by dTMP kinase: tmk (RCAP_rcc01251).
Step 6: dTDP <=> dTTP. ATP + dTDP <=> ADP + dTTP (R02093, EC 2.7.4.6). Catalysed by nucleoside-diphosphate kinase: ndk.

Further reactions:
  AMP => Adenine. AMP + H2O <=> Adenine + D-Ribose 5-phosphate (R00182, EC 3.2.2.4). Catalysed by AMP nucleosidase: amn (RCAP_rcc00250).
  Adenine <=> AMP. AMP + Diphosphate <=> Adenine + 5-Phospho-alpha-D-ribose 1-diphosphate (R00190, EC 2.4.2.7). Catalysed by adenine phosphoribosyltransferase: apt (RCAP_rcc03092).
  Adenine => Hypoxanthine. Adenine + H2O <=> Hypoxanthine + Ammonia (R01244, EC 3.5.4.2). Catalysed by adenine deaminase: ade (RCAP_rcc00251).
  Hypoxanthine => IMP. IMP + Diphosphate <=> Hypoxanthine + 5-Phospho-alpha-D-ribose 1-diphosphate (R01132, EC 2.4.2.8). Catalysed by hypoxanthine phosphoribosyltransferase: hpt (RCAP_rcc01790).
  dGTP => Deoxyguanosine. dGTP + H2O <=> Deoxyguanosine + Triphosphate (R01856, EC 3.1.5.1). Catalysed by dGTPase: dgt (RCAP_rcc02324).
  dGMP => Deoxyguanosine. dGMP + H2O <=> Deoxyguanosine + Orthophosphate (R01968, EC 3.1.3.5, 3.1.3.89). Catalysed by 5'/3'-nucleotidase: surE; 5'-nucleotidase: RCAP_rcc00048; 5'-nucleotidase / UDP-sugar diphosphatase: ushA.
  Deoxyguanosine <=> Guanine. Deoxyguanosine + Orthophosphate <=> Guanine + 2-Deoxy-D-ribose 1-phosphate (R01969, EC 2.4.2.1). Catalysed by purine-nucleoside phosphorylase: punA.
  Guanine => GMP. GMP + Diphosphate <=> Guanine + 5-Phospho-alpha-D-ribose 1-diphosphate (R01229, EC 2.4.2.22, 2.4.2.8). Catalysed by hypoxanthine phosphoribosyltransferase: hpt; xanthine phosphoribosyltransferase: gpt (RCAP_rcc02352).
  dGMP <=> dGDP. ATP + dGMP <=> ADP + dGDP (R02090, EC 2.7.4.8). Catalysed by guanylate kinase: gmk.
  Uracil => UMP. UMP + Diphosphate <=> Uracil + 5-Phospho-alpha-D-ribose 1-diphosphate (R00966, EC 2.4.2.9). Catalysed by uracil phosphoribosyltransferase: upp (RCAP_rcc00447).
  UMP => Uridine. UMP + H2O <=> Uridine + Orthophosphate (R00963, EC 3.1.3.5). Catalysed by 5'/3'-nucleotidase: surE; 5'-nucleotidase / UDP-sugar diphosphatase: ushA.
  CMP => Cytidine. CMP + H2O <=> Cytidine + Orthophosphate (R00511, EC 3.1.3.5). Catalysed by 5'/3'-nucleotidase: surE; 5'-nucleotidase / UDP-sugar diphosphatase: ushA.
  CMP <=> CDP. ATP + CMP <=> ADP + CDP (R00512, EC 2.7.4.25). Catalysed by CMP/dCMP kinase: cmk (RCAP_rcc01123).
  Cytidine => Uridine. Cytidine + H2O <=> Uridine + Ammonia (R01878, EC 3.5.4.5). Catalysed by cytidine deaminase: cdd (RCAP_rcc00444).
  dUMP => dUDP. ATP + dUMP <=> ADP + dUDP (R02098, EC 2.7.4.9). Catalysed by dTMP kinase: tmk.
  dUMP => Deoxyuridine. dUMP + H2O <=> Deoxyuridine + Orthophosphate (R02102, EC 3.1.3.5, 3.1.3.89). Catalysed by 5'/3'-nucleotidase: surE; 5'-nucleotidase: RCAP_rcc00048; 5'-nucleotidase / UDP-sugar diphosphatase: ushA.
  Deoxyuridine => dUMP. ATP + Deoxyuridine <=> ADP + dUMP (R02099, EC 2.7.1.21). Catalysed by thymidine kinase: tdk (RCAP_rcc02516).
  dCMP => Deoxycytidine. dCMP + H2O <=> Deoxycytidine + Orthophosphate (R01664, EC 3.1.3.5, 3.1.3.89). Catalysed by 5'/3'-nucleotidase: surE; 5'-nucleotidase: RCAP_rcc00048; 5'-nucleotidase / UDP-sugar diphosphatase: ushA.
  dCMP <=> dCDP. ATP + dCMP <=> ADP + dCDP (R01665, EC 2.7.4.25). Catalysed by CMP/dCMP kinase: cmk.
  Deoxycytidine => Deoxyuridine. Deoxycytidine + H2O <=> Deoxyuridine + Ammonia (R02485, EC 3.5.4.5). Catalysed by cytidine deaminase: cdd.
  dCTP => dUTP. dCTP + H2O <=> dUTP + Ammonia (R02325, EC 3.5.4.13). Catalysed by dCTP deaminase: dcd (RCAP_rcc01914).
  dTMP => Thymidine. dTMP + H2O <=> Thymidine + Orthophosphate (R01569, EC 3.1.3.5, 3.1.3.89). Catalysed by 5'/3'-nucleotidase: surE; 5'-nucleotidase: RCAP_rcc00048; 5'-nucleotidase / UDP-sugar diphosphatase: ushA.
  Thymidine => dTMP. ATP + Thymidine <=> ADP + dTMP (R01567, EC 2.7.1.21). Catalysed by thymidine kinase: tdk.
  Thymidine <=> Thymine. Thymidine + Orthophosphate <=> Thymine + 2-Deoxy-D-ribose 1-phosphate (R01570, EC 2.4.2.4). Catalysed by thymidine phosphorylase: deoA (RCAP_rcc00445).
  dTTP => dTMP. dTTP + H2O <=> dTMP + Diphosphate (R11323, EC 3.6.1.9, 3.6.1.-). Catalysed by nucleoside triphosphate diphosphatase: RCAP_rcc01779; nucleoside triphosphate pyrophosphatase: RCAP_rcc00067, maf (RCAP_rcc02549).
  Adenosine <=> Adenine. Adenosine + Orthophosphate <=> Adenine + alpha-D-Ribose 1-phosphate (R01561, EC 2.4.2.1). Catalysed by purine-nucleoside phosphorylase: punA; purine-nucleoside/S-methyl-5'-thioadenosine phosphorylase / adenosine deaminase: RCAP_rcc02805.
  Xanthine => Xanthosine 5'-phosphate. Xanthosine 5'-phosphate + Diphosphate <=> Xanthine + 5-Phospho-alpha-D-ribose 1-diphosphate (R02142, EC 2.4.2.22, 2.4.2.8). Catalysed by hypoxanthine phosphoribosyltransferase: hpt; xanthine phosphoribosyltransferase: gpt.
  Xanthosine 5'-phosphate => Xanthosine. Xanthosine 5'-phosphate + H2O <=> Xanthosine + Orthophosphate (R02719, EC 3.1.3.5). Catalysed by 5'/3'-nucleotidase: surE; 5'-nucleotidase / UDP-sugar diphosphatase: ushA.
  Xanthosine <=> Xanthine. Xanthosine + Orthophosphate <=> Xanthine + alpha-D-Ribose 1-phosphate (R02297, EC 2.4.2.1). Catalysed by purine-nucleoside phosphorylase: punA.
  ATP => AMP. ATP + H2O <=> AMP + Diphosphate (R00087, EC 3.6.1.9). Catalysed by nucleoside triphosphate diphosphatase: RCAP_rcc01779.
  ATP => dATP. ATP + Formate <=> dATP + CO2 + H2O (R11634, EC 1.1.98.6). Catalysed by ribonucleoside-triphosphate reductase (formate): nrdD (RCAP_rcc03342).
  GTP => GMP. GTP + H2O <=> GMP + Diphosphate (R00426, EC 3.6.1.9). Catalysed by nucleoside triphosphate diphosphatase: RCAP_rcc01779.
  GTP => dGTP. GTP + Formate <=> dGTP + CO2 + H2O (R11633, EC 1.1.98.6). Catalysed by ribonucleoside-triphosphate reductase (formate): nrdD.
  UTP => UMP. UTP + H2O <=> UMP + Diphosphate (R00662, EC 3.6.1.9, 3.6.1.-). Catalysed by nucleoside triphosphate diphosphatase: RCAP_rcc01779; nucleoside triphosphate pyrophosphatase: RCAP_rcc00067, maf.
  UTP => dUTP. UTP + Formate <=> dUTP + CO2 + H2O (R11635, EC 1.1.98.6). Catalysed by ribonucleoside-triphosphate reductase (formate): nrdD.
  CTP => CMP. CTP + H2O <=> CMP + Diphosphate (R00515, EC 3.6.1.9, 3.6.1.-). Catalysed by nucleoside triphosphate diphosphatase: RCAP_rcc01779; nucleoside triphosphate pyrophosphatase: RCAP_rcc00067, maf.
  CTP => dCTP. CTP + Formate <=> dCTP + CO2 + H2O (R11636, EC 1.1.98.6). Catalysed by ribonucleoside-triphosphate reductase (formate): nrdD.
  XTP => Xanthosine 5'-phosphate. XTP + H2O <=> Xanthosine 5'-phosphate + Diphosphate (R02720, EC 3.6.1.66). Catalysed by XTP/dITP diphosphohydrolase: RCAP_rcc03491.
  dIDP <=> dITP. ATP + dIDP <=> ADP + dITP (R03530, EC 2.7.4.6). Catalysed by nucleoside-diphosphate kinase: ndk.
  dITP => 2'-Deoxyinosine 5'-phosphate. dITP + H2O <=> 2'-Deoxyinosine 5'-phosphate + Diphosphate (R03531, EC 3.6.1.66). Catalysed by XTP/dITP diphosphohydrolase: RCAP_rcc03491.
  2'-Deoxyinosine 5'-phosphate => Deoxyinosine. 2'-Deoxyinosine 5'-phosphate + H2O <=> Deoxyinosine + Orthophosphate (R12958, EC 3.1.3.5, 3.1.3.89). Catalysed by 5'/3'-nucleotidase: surE; 5'-nucleotidase: RCAP_rcc00048; 5'-nucleotidase / UDP-sugar diphosphatase: ushA.
  Deoxyinosine <=> Hypoxanthine. Deoxyinosine + Orthophosphate <=> Hypoxanthine + 2-Deoxy-D-ribose 1-phosphate (R02748, EC 2.4.2.1). Catalysed by purine-nucleoside phosphorylase: punA.
  IDP <=> ITP. ATP + IDP <=> ADP + ITP (R00722, EC 2.7.4.6). Catalysed by nucleoside-diphosphate kinase: ndk.
  dAMP <=> dADP. ATP + dAMP <=> ADP + dADP (R01547, EC 2.7.4.3). Catalysed by adenylate kinase: adk.
  dAMP => Deoxyadenosine. dAMP + H2O <=> Deoxyadenosine + Orthophosphate (R02088, EC 3.1.3.5, 3.1.3.89). Catalysed by 5'/3'-nucleotidase: surE; 5'-nucleotidase: RCAP_rcc00048; 5'-nucleotidase / UDP-sugar diphosphatase: ushA.
  Deoxyadenosine <=> Adenine. Deoxyadenosine + Orthophosphate <=> Adenine + 2-Deoxy-D-ribose 1-phosphate (R02557, EC 2.4.2.1). Catalysed by purine-nucleoside phosphorylase: punA.

This pathway is Nucleotide metabolism - Rhodobacter capsulatus.
KEGG pathway rcp01232
Class: Pathway map

Modules complete in this genome:
  Adenine ribonucleotide biosynthesis, IMP => ADP,ATP (M00049)
  Guanine ribonucleotide biosynthesis, IMP => GDP,GTP (M00050)
  Pyrimidine ribonucleotide biosynthesis, UMP => UDP/UTP,CDP/CTP (M00052)
  Guanine ribonucleotide degradation, GMP => Urate (M00959)
  Adenine ribonucleotide degradation, AMP => Urate (M00958)
